SRR9220403.asm1 (Gibbons-Lab/2021_microbiome_course_data): Anaplerotic Reactions
Organism: an organism or community that the file does not name
8 reactions and 10 genes.
The model file names no subsystems; reactions are grouped by the subsystem or pathway that their identifiers have in BiGG, VMH, KEGG or MetaCyc, so a group may be only a fragment of its pathway.

1. Isocitrate lyase (ICL), EC 4.1.3.1
   Isocitrate → Glyoxylate + Succinate  (cytosol)
   Genes: k141_170_13

2. Malate synthase (MALS), EC 2.3.3.9
   Acetyl-CoA + Glyoxylate + H2O → CoA + H+ + L-Malate  (cytosol)
   Genes: k141_170_14

3. Malic enzyme (NAD) (ME1), EC 1.1.1.38, 1.1.1.39
   L-Malate + NAD+ → CO2 + NADH + Pyruvate  (cytosol)
   Genes: k141_200_65 or k141_770_11

4. Malic enzyme (NADP) (ME2), EC 1.1.1.40
   L-Malate + NADP+ → CO2 + NADPH + Pyruvate  (cytosol)
   Genes: k141_200_65 or k141_770_11

5. Inorganic diphosphatase (PPA), EC 3.6.1.1
   H2O + Diphosphate → H+ + 2 Phosphate  (cytosol)
   Genes: k141_200_24 or k141_229_90 or k141_688_25 or k141_822_95

6. Inorganic triphosphatase (PPA2), EC 3.6.1.25
   H2O + Inorganic triphosphate → H+ + Phosphate + Diphosphate  (cytosol)
   Genes: k141_200_24 or k141_229_90

7. Phosphoenolpyruvate carboxylase (PPC), EC 4.1.1.31
   CO2 + H2O + Phosphoenolpyruvate → H+ + Oxaloacetate + Phosphate  (cytosol)
   Genes: k141_18_61

8. Phosphoenolpyruvate carboxykinase (PPCK), EC 4.1.1.49
   ATP + Oxaloacetate → ADP + CO2 + Phosphoenolpyruvate  (cytosol)
   Genes: k141_557_60